# Cardiolipin Biosynthesis CL(20:2(11Z,14Z)/16:1(9Z)/18:4(6Z,9Z,12Z,15Z)/18:4(6Z,9Z,12Z,15Z)) (SMP0661429)

Organism: Rattus norvegicus
Category: Metabolite Pathway / Metabolic

## Summary
Cardiolipin (CL) is an important component of the inner mitochondrial membrane where it constitutes about 20% of the total lipid composition. It is essential for the optimal function of numerous enzymes that are involved in mitochondrial energy metabolism (Wikipedia). Cardiolipin biosynthesis occurs mainly in the mitochondria, but there also exists an alternative synthesis route for CDP-diacylglycerol that takes place in the endoplasmic reticulum. This second route may supplement this pathway. All membrane-localized enzymes are coloured dark green in the image. First, dihydroxyacetone phosphate (or glycerone phosphate) from glycolysis is used by the cytosolic enzyme glycerol-3-phosphate dehydrogenase [NAD(+)] to synthesize sn-glycerol 3-phosphate. Second, the mitochondrial outer membrane enzyme glycerol-3-phosphate acyltransferase esterifies an acyl-group to the sn-1 position of sn-glycerol 3-phosphate to form 1-acyl-sn-glycerol 3-phosphate (lysophosphatidic acid or LPA). Third, the enzyme 1-acyl-sn-glycerol-3-phosphate acyltransferase converts LPA into phosphatidic acid (PA or 1,2-diacyl-sn-glycerol 3-phosphate) by esterifying an acyl-group to the sn-2 position of the glycerol backbone. PA is then transferred to the inner mitochondrial membrane to continue cardiolipin synthesis. Fourth, magnesium-dependent phosphatidate cytidylyltransferase catalyzes the conversion of PA into CDP-diacylglycerol. Fifth, CDP-diacylglycerol--glycerol-3-phosphate 3-phosphatidyltransferase synthesizes phosphatidylglycerophosphate (PGP). Sixth, phosphatidylglycerophosphatase and protein-tyrosine phosphatase dephosphorylates PGP to form phosphatidylglycerol (PG). Last, cardiolipin synthase catalyzes the synthesis of cardiolipin by transferring a phosphatidyl group from a second CDP-diacylglycerol to PG. It requires a divalent metal cation cofactor.

## References
PMID 15057822, PMID 22673903, PMID 15489334, PMID 15632090